Dicarboxylate-hydroxybutyrate cycle in an organism or community that the file does not name
Subsystem of kegg_model (ArnaudBelcour/kegg2bipartitegraph), a genome-scale metabolic model of an organism or community that the file does not name. It holds 14 reactions and 66 genes.

reaction | equation | compartment | EC | gene rule | PMID
R01196: pyruvate:ferredoxin 2-oxidoreductase (CoA-acetylating) | 2 Reduced ferredoxin + Acetyl-CoA + CO2 + 2 H+ -> 2 Oxidized ferredoxin + Pyruvate + CoA | cytosol | - | K00169 or K00170 or K00171 or K00172 or K00174 or K00175 or K00189 or K03737 | -
R00199: ATP:pyruvate,water phosphotransferase | ATP + Pyruvate + H2O -> AMP + Phosphoenolpyruvate + Orthophosphate | cytosol | - | K01007 | -
R01975: (S)-3-hydroxybutanoyl-CoA:NAD+ oxidoreductase | (S)-3-Hydroxybutanoyl-CoA + NAD+ -> Acetoacetyl-CoA + NADH + H+ | cytosol | - | K00022 or K01782 or K01825 or K07514 or K07516 or K10527 or K15016 | -
R00342: (S)-malate:NAD+ oxidoreductase | (S)-Malate + NAD+ -> Oxaloacetate + NADH + H+ | cytosol | - | K00024 or K00025 or K00026 | -
R00345: phosphate:oxaloacetate carboxy-lyase (adding phosphate;phosphoenolpyruvate-forming) | Orthophosphate + Oxaloacetate -> H2O + Phosphoenolpyruvate + CO2 | cytosol | - | K01595 | -
R01082: (S)-malate hydro-lyase (fumarate-forming) | (S)-Malate -> Fumarate + H2O | cytosol | - | K01675 or K01676 or K01677 or K01678 or K01679 or K01774 | -
R03026: (S)-3-hydroxybutanoyl-CoA hydro-lyase | (S)-3-Hydroxybutanoyl-CoA -> Crotonoyl-CoA + H2O | cytosol | - | K01692 or K01715 or K01782 or K01825 or K07511 or K07514 or K07515 or K10527 or K13767 or K15016 | -
R09281: 4-hydroxybutanoate:NADP+ oxidoreductase | 4-Hydroxybutanoic acid + NADP+ -> Succinate semialdehyde + H+ + NADPH | cytosol | - | K14465 or K18121 | -
R00238: acetyl-CoA:acetyl-CoA C-acetyltransferase | 2 Acetyl-CoA -> CoA + Acetoacetyl-CoA | cytosol | - | K00626 or K00632 or K07508 or K07509 or K07513 | -
R00405: succinate:CoA ligase (ADP-forming) | ATP + Succinate + CoA -> ADP + Orthophosphate + Succinyl-CoA | cytosol | - | K01902 or K01903 | -
R09280: succinate-semialdehyde:NADP+ oxidoreductase (CoA-acylating) | Succinyl-CoA + NADPH + H+ -> Succinate semialdehyde + NADP+ + CoA | cytosol | - | K15017 or K15038 or K18119 | -
R02164: succinate:quinone oxidoreductase | Quinone + Succinate -> Hydroquinone + Fumarate | cytosol | - | K00233 or K00234 or K00235 or K00236 or K00237 or K00239 or K00240 or K00241 or K00242 or K00244 or K00245 or K00246 or K00247 or K18859 or K18860 or K25801 or K25995 or K25996 | -
R09279: 4-hydroxybutanoate:CoA ligase (AMP-forming) | 4-Hydroxybutanoic acid + ATP + CoA -> 4-Hydroxybutyryl-CoA + AMP + Diphosphate | cytosol | - | K14466 or K14467 or K18861 or K25774 | -
R10782: 4-hydroxybutanoyl-CoA hydro-lyase | 4-Hydroxybutyryl-CoA -> Crotonoyl-CoA + H2O | cytosol | - | K14534 | -